One subsystem of Lactobacillus plantarum strain SRCM102022 (Tjmoutinho/Lactobacillus), a genome-scale metabolic model of Lactiplantibacillus plantarum: 109 reactions and 113 genes.
The model file names no subsystems; reactions are grouped by the subsystem or pathway that their identifiers have in BiGG, VMH, KEGG or MetaCyc, so a group may be only a fragment of its pathway.

1. hydrogenase (ubiquinone-8: 2 protons), EC 1.18.99.1
   2 H+ [cytosol] + H2 [cytosol] + Ubiquinone-8 [cytosol] → 2 H+ [extracellular] + Ubiquinol-8 [cytosol]
   Genes: 1590_._481_._peg_._971

2. L-methionine R-oxide transport via ABC system
   H2O [cytosol] + ATP [cytosol] + L-methionine R-oxide [extracellular] → ADP [cytosol] + Phosphate [cytosol] + H+ [cytosol] + L-methionine R-oxide [cytosol]
   Genes: (1590_._481_._peg_._1479 or 1590_._481_._peg_._2056) and (1590_._481_._peg_._1480 or 1590_._481_._peg_._2055)

3. Lead (Pb+2) ABC transporter
   H2O [cytosol] + ATP [cytosol] + Pb [cytosol] → ADP [cytosol] + Phosphate [cytosol] + H+ [cytosol] + Pb [extracellular]
   Genes: 1590_._481_._peg_._2632 or 1590_._481_._peg_._2855 or 1590_._481_._peg_._2883

4. glycine transport in/out via proton symport, EC 2.A.3.1.-
   Glycine [extracellular] + H+ [extracellular] ⇌ Glycine [cytosol] + H+ [cytosol]
   Genes: 1590_._481_._peg_._1541 or 1590_._481_._peg_._1955 or 1590_._481_._peg_._2863

5. oligopeptide-transporting ATPase, EC 3.6.3.23, 3.A.1.5.-
   H2O [cytosol] + ATP [cytosol] + L-alanylglycine [extracellular] → ADP [cytosol] + Phosphate [cytosol] + H+ [cytosol] + L-alanylglycine [cytosol]
   Genes: 1590_._481_._peg_._1095 or 1590_._481_._peg_._1093 or 1590_._481_._peg_._1094 or (1590_._481_._peg_._1091 or 1590_._481_._peg_._17 or 1590_._481_._peg_._184 or 1590_._481_._peg_._185 or 1590_._481_._peg_._678 or 1590_._481_._peg_._92)

6. Dipeptide transport via ABC system (ala-thr), EC 3.A.1.5.-
   H2O [cytosol] + ATP [cytosol] + ala-L-Thr-L [extracellular] → ADP [cytosol] + Phosphate [cytosol] + H+ [cytosol] + ala-L-Thr-L [cytosol]
   Genes: 1590_._481_._peg_._1095 or 1590_._481_._peg_._1093 or 1590_._481_._peg_._1094 or (1590_._481_._peg_._1091 or 1590_._481_._peg_._17 or 1590_._481_._peg_._184 or 1590_._481_._peg_._185 or 1590_._481_._peg_._678 or 1590_._481_._peg_._92)

7. Dipeptide transport via ABC system (ala-glu), EC 3.A.1.5.-
   H2O [cytosol] + ATP [cytosol] + ala-L-glu-L [extracellular] → ADP [cytosol] + Phosphate [cytosol] + H+ [cytosol] + ala-L-glu-L [cytosol]
   Genes: 1590_._481_._peg_._1095 or 1590_._481_._peg_._1093 or 1590_._481_._peg_._1094 or (1590_._481_._peg_._1091 or 1590_._481_._peg_._17 or 1590_._481_._peg_._184 or 1590_._481_._peg_._185 or 1590_._481_._peg_._678 or 1590_._481_._peg_._92)

8. salicin transport via PEP:Pyr PTS
   Phosphoenolpyruvate [cytosol] + Salicin [extracellular] ⇌ Pyruvate [cytosol] + Salicin-6P [cytosol]
   Genes: (1590_._481_._peg_._1198 or 1590_._481_._peg_._2992 or 1590_._481_._peg_._3005 or 1590_._481_._peg_._768) and (1590_._481_._peg_._2992 or 1590_._481_._peg_._3005 or 1590_._481_._peg_._768) and (1590_._481_._peg_._2992 or 1590_._481_._peg_._3005 or 1590_._481_._peg_._768) and 1590_._481_._peg_._1101

9. D-glucosamine transport via PEP:Pyr PTS
   Phosphoenolpyruvate [cytosol] + GLUM [extracellular] ⇌ Pyruvate [cytosol] + D-Glucosamine phosphate [cytosol]
   Genes: 1590_._481_._peg_._1101

10. D-fructose transport via PEP:Pyr PTS
   Phosphoenolpyruvate [cytosol] + D-Fructose [extracellular] ⇌ Pyruvate [cytosol] + D-fructose-1-phosphate [cytosol]
   Genes: (1590_._481_._peg_._1834 or 1590_._481_._peg_._2996) and (1590_._481_._peg_._1834 or 1590_._481_._peg_._2996) and 1590_._481_._peg_._1101 and 1590_._481_._peg_._1834

11. mannitol transport via PEP:Pyr PTS
   Phosphoenolpyruvate [cytosol] + D-Mannitol [extracellular] ⇌ Pyruvate [cytosol] + D-mannitol-1-phosphate [cytosol]
   Genes: 1590_._481_._peg_._1101 and 1590_._481_._peg_._213 and 1590_._481_._peg_._213 and 1590_._481_._peg_._215

12. maltose transport via PEP:Pyr PTS
   Phosphoenolpyruvate [cytosol] + Maltose [extracellular] ⇌ Pyruvate [cytosol] + maltose-6-phosphate [cytosol]
   Genes: 1590_._481_._peg_._1101

13. sucrose transport via PEP:Pyr PTS
   Phosphoenolpyruvate [cytosol] + Sucrose [extracellular] ⇌ Pyruvate [cytosol] + 6-Phosphosucrose [cytosol]
   Genes: (1590_._481_._peg_._173 or 1590_._481_._peg_._2767) and (1590_._481_._peg_._173 or 1590_._481_._peg_._2767) and 1590_._481_._peg_._1101

14. Galactitol transport via PEP:Pyr PTS
   Phosphoenolpyruvate [cytosol] + Dulcose [extracellular] ⇌ Pyruvate [cytosol] + Galactitol 1-phosphate [cytosol]
   Genes: (1590_._481_._peg_._3023 or 1590_._481_._peg_._3073) and 1590_._481_._peg_._1101 and 1590_._481_._peg_._3024

15. N-Acetyl-D-glucosamine transport via PEP:Pyr PTS
   Phosphoenolpyruvate [cytosol] + N-Acetyl-D-glucosamine [extracellular] ⇌ Pyruvate [cytosol] + N-Acetyl-D-glucosamine 6-phosphate [cytosol]
   Genes: (1590_._481_._peg_._2197 or 1590_._481_._peg_._2549) and (1590_._481_._peg_._2197 or 1590_._481_._peg_._2549) and 1590_._481_._peg_._1101

16. arbutin transport via PEP:Pyr PTS
   Phosphoenolpyruvate [cytosol] + Ursin [extracellular] ⇌ Pyruvate [cytosol] + Arbutin-6P [cytosol]
   Genes: (1590_._481_._peg_._1198 or 1590_._481_._peg_._2992 or 1590_._481_._peg_._3005 or 1590_._481_._peg_._768) and (1590_._481_._peg_._2992 or 1590_._481_._peg_._3005 or 1590_._481_._peg_._768) and (1590_._481_._peg_._2992 or 1590_._481_._peg_._3005 or 1590_._481_._peg_._768) and 1590_._481_._peg_._1101

17. D-sorbitol transport via PEP:Pyr PTS
   Phosphoenolpyruvate [cytosol] + Sorbitol [extracellular] ⇌ Pyruvate [cytosol] + Sorbitol 6-phosphate [cytosol]
   Genes: (1590_._481_._peg_._3091 or 1590_._481_._peg_._3122) and 1590_._481_._peg_._1101 and 1590_._481_._peg_._3120

18. D-mannose transport via PEP:Pyr PTS
   Phosphoenolpyruvate [cytosol] + D-Mannose [extracellular] ⇌ Pyruvate [cytosol] + D-mannose-6-phosphate [cytosol]
   Genes: 1590_._481_._peg_._494 or ((1590_._481_._peg_._492 or 1590_._481_._peg_._497 or 1590_._481_._peg_._498) and (1590_._481_._peg_._492 or 1590_._481_._peg_._497 or 1590_._481_._peg_._498) and 1590_._481_._peg_._1101 and 1590_._481_._peg_._493)

19. D-glucose transport via PEP:Pyr PTS
   D-Glucose [extracellular] + Phosphoenolpyruvate [cytosol] ⇌ Pyruvate [cytosol] + D-glucose-6-phosphate [cytosol]
   Genes: 1590_._481_._peg_._1101

20. trehalose transport via PEP:Pyr PTS
   Phosphoenolpyruvate [cytosol] + TRHL [extracellular] ⇌ Pyruvate [cytosol] + Trehalose 6-phosphate [cytosol]
   Genes: (1590_._481_._peg_._234 or 1590_._481_._peg_._235 or 1590_._481_._peg_._2779) and (1590_._481_._peg_._234 or 1590_._481_._peg_._235 or 1590_._481_._peg_._2779) and 1590_._481_._peg_._1101

21. cellobiose transport via PEP:Pyr PTS
   Phosphoenolpyruvate [cytosol] + CELB [extracellular] ⇌ Pyruvate [cytosol] + cellobiose 6-phoshate [cytosol]
   Genes: ((1590_._481_._peg_._1197 or 1590_._481_._peg_._2397) and (1590_._481_._peg_._1199 or 1590_._481_._peg_._254 or 1590_._481_._peg_._2583 or 1590_._481_._peg_._2702 or 1590_._481_._peg_._2987 or 1590_._481_._peg_._378 or 1590_._481_._peg_._381 or 1590_._481_._peg_._995)) or (1590_._481_._peg_._1198 or 1590_._481_._peg_._2398 or 1590_._481_._peg_._2582)

22. Cadmium-translocating P-type ATPase, EC 3.6.3.3, 3.6.3.46, 3.A.3.-.-
   H2O [cytosol] + ATP [cytosol] + Cd2+ [cytosol] → ADP [cytosol] + Phosphate [cytosol] + H+ [cytosol] + Cd2+ [extracellular]
   Genes: 1590_._481_._peg_._2632 or 1590_._481_._peg_._2855 or 1590_._481_._peg_._2883

23. ATP phosphohydrolase (glycerol-3-phosphate-importing), EC 3.6.3.20, 7.6.2.j
   H2O [cytosol] + ATP [cytosol] + Glycerol-3-phosphate [extracellular] → ADP [cytosol] + Phosphate [cytosol] + H+ [cytosol] + Glycerol-3-phosphate [cytosol]
   Genes: 1590_._481_._peg_._1140 or 1590_._481_._peg_._1139

24. H2Ot5
   H2O [cytosol] → H2O [extracellular]

25. Na+/glutamate symport
   L-Glutamate [extracellular] + Na+ [extracellular] ⇌ L-Glutamate [cytosol] + Na+ [cytosol]
   Genes: 1590_._481_._peg_._2428

26. L-arabinose transport via proton symport
   H+ [extracellular] + L-Arabinose [extracellular] ⇌ H+ [cytosol] + L-Arabinose [cytosol]
   Genes: 1590_._481_._peg_._3033

27. oligopeptide-transporting ATPase, EC 3.6.3.23, 3.A.1.5.-
   H2O [cytosol] + ATP [cytosol] + Cys-Gly [extracellular] → ADP [cytosol] + Phosphate [cytosol] + H+ [cytosol] + Cys-Gly [cytosol]
   Genes: 1590_._481_._peg_._1095 or 1590_._481_._peg_._1093 or 1590_._481_._peg_._1094 or (1590_._481_._peg_._1091 or 1590_._481_._peg_._17 or 1590_._481_._peg_._184 or 1590_._481_._peg_._185 or 1590_._481_._peg_._678 or 1590_._481_._peg_._92)

28. D-gluconate transport via proton symport, reversible
   H+ [extracellular] + GLCN [extracellular] ⇌ H+ [cytosol] + GLCN [cytosol]
   Genes: 1590_._481_._peg_._1081

29. Ammonia transport via diffusion
   NH3 [extracellular] ⇌ NH3 [cytosol]
   Genes: 1590_._481_._peg_._311

30. iron (II) transport via ABC system
   H2O [cytosol] + ATP [cytosol] + Fe2+ [extracellular] → ADP [cytosol] + Phosphate [cytosol] + H+ [cytosol] + Fe2+ [cytosol]
   Genes: 1590_._481_._peg_._1253

31. oligopeptide-transporting ATPase, EC 3.6.3.23, 3.A.1.5.-
   H2O [cytosol] + ATP [cytosol] + Gly-Met [extracellular] → ADP [cytosol] + Phosphate [cytosol] + H+ [cytosol] + Gly-Met [cytosol]
   Genes: 1590_._481_._peg_._1095 or 1590_._481_._peg_._1093 or 1590_._481_._peg_._1094 or (1590_._481_._peg_._1091 or 1590_._481_._peg_._17 or 1590_._481_._peg_._184 or 1590_._481_._peg_._185 or 1590_._481_._peg_._678 or 1590_._481_._peg_._92)

32. phosphate-transporting ATPase, EC 3.6.3.27, 3.A.1.7.-, 7.3.2.1
   H2O [cytosol] + ATP [cytosol] + Phosphate [extracellular] ⇌ ADP [cytosol] + 2 Phosphate [cytosol] + H+ [cytosol]
   Genes: (1590_._481_._peg_._632 or 1590_._481_._peg_._643) and (1590_._481_._peg_._646 or 1590_._481_._peg_._647) and 1590_._481_._peg_._644 and 1590_._481_._peg_._645

33. nonpolar-amino-acid-transporting ATPase, EC 3.6.3.22
   H2O [cytosol] + ATP [cytosol] + L-Methionine [extracellular] → ADP [cytosol] + Phosphate [cytosol] + L-Methionine [cytosol] + H+ [cytosol]
   Genes: (1590_._481_._peg_._1479 or 1590_._481_._peg_._2056) and (1590_._481_._peg_._1480 or 1590_._481_._peg_._2055)

34. cytochrome oxidase bo3 (ubiquinol-8: 2.5 protons)
   0.5 O2 [cytosol] + 2.5 H+ [cytosol] + Ubiquinol-8 [cytosol] → H2O [cytosol] + 2.5 H+ [extracellular] + Ubiquinone-8 [cytosol]
   Genes: 1590_._481_._peg_._971 and 1590_._481_._peg_._972

35. Choline ABC transport
   H2O [cytosol] + ATP [cytosol] + Choline sulfate [extracellular] → ADP [cytosol] + Phosphate [cytosol] + H+ [cytosol] + Choline sulfate [cytosol]
   Genes: 1590_._481_._peg_._1352

36. zinc transport via ABC system, EC 3.A.1.15.-, 7.2.2.s
   H2O [cytosol] + ATP [cytosol] + Zn2+ [extracellular] → ADP [cytosol] + Phosphate [cytosol] + Zn2+ [cytosol] + H+ [cytosol]
   Genes: 1590_._481_._peg_._407

37. choline transport via ABC system
   H2O [cytosol] + ATP [cytosol] + Choline [extracellular] → ADP [cytosol] + Phosphate [cytosol] + H+ [cytosol] + Choline [cytosol]
   Genes: 1590_._481_._peg_._1352

38. oligopeptide-transporting ATPase, EC 3.6.3.23, 3.A.1.5.-
   H2O [cytosol] + ATP [cytosol] + ala-L-asp-L [extracellular] → ADP [cytosol] + Phosphate [cytosol] + H+ [cytosol] + ala-L-asp-L [cytosol]
   Genes: 1590_._481_._peg_._1095 or 1590_._481_._peg_._1093 or 1590_._481_._peg_._1094 or (1590_._481_._peg_._1091 or 1590_._481_._peg_._17 or 1590_._481_._peg_._184 or 1590_._481_._peg_._185 or 1590_._481_._peg_._678 or 1590_._481_._peg_._92)

39. Gly-Phe ABC transporters, EC 3.A.1.5.-
   H2O [cytosol] + ATP [cytosol] + Gly-Phe [extracellular] → ADP [cytosol] + Phosphate [cytosol] + H+ [cytosol] + Gly-Phe [cytosol]
   Genes: 1590_._481_._peg_._1095 or 1590_._481_._peg_._1093 or 1590_._481_._peg_._1094 or (1590_._481_._peg_._1091 or 1590_._481_._peg_._17 or 1590_._481_._peg_._184 or 1590_._481_._peg_._185 or 1590_._481_._peg_._678 or 1590_._481_._peg_._92)

40. D-serine transport via proton symport, EC 2.A.3.1.-
   H+ [extracellular] + D-Serine [extracellular] ⇌ H+ [cytosol] + D-Serine [cytosol]
   Genes: 1590_._481_._peg_._1541 or 1590_._481_._peg_._1955 or 1590_._481_._peg_._2863

41. SERt2, EC 2.A.42.-.-
   L-Serine [extracellular] + H+ [extracellular] ⇌ L-Serine [cytosol] + H+ [cytosol]
   Genes: (1590_._481_._peg_._1541 or 1590_._481_._peg_._1955 or 1590_._481_._peg_._2863) or 1590_._481_._peg_._427

42. D-xylose transport in via proton symport
   H+ [extracellular] + Xylose [extracellular] ⇌ H+ [cytosol] + Xylose [cytosol]
   Genes: 1590_._481_._peg_._3033 or (1590_._481_._peg_._295 or 1590_._481_._peg_._840)

43. ferrichrome transport via ABC system
   H2O [cytosol] + ATP [cytosol] + Ferrichrome [extracellular] → ADP [cytosol] + Phosphate [cytosol] + H+ [cytosol] + Ferrichrome [cytosol]
   Genes: 1590_._481_._peg_._2678

44. D-methionine transport via ABC system, EC 7.4.2.j
   H2O [cytosol] + ATP [cytosol] + D-Methionine [extracellular] → ADP [cytosol] + Phosphate [cytosol] + H+ [cytosol] + D-Methionine [cytosol]
   Genes: (1590_._481_._peg_._1479 or 1590_._481_._peg_._2056) and (1590_._481_._peg_._1480 or 1590_._481_._peg_._2055)

45. Butyro-betaine ABC transport
   H2O [cytosol] + ATP [cytosol] + Butyro-betaine [extracellular] → ADP [cytosol] + Phosphate [cytosol] + H+ [cytosol] + Butyro-betaine [cytosol]
   Genes: 1590_._481_._peg_._327 and 1590_._481_._peg_._327 and 1590_._481_._peg_._328

46. Gly-Cys ABC transporters, EC 3.A.1.5.-
   H2O [cytosol] + ATP [cytosol] + Gly-Cys [extracellular] → ADP [cytosol] + Phosphate [cytosol] + H+ [cytosol] + Gly-Cys [cytosol]
   Genes: 1590_._481_._peg_._1095 or 1590_._481_._peg_._1093 or 1590_._481_._peg_._1094 or (1590_._481_._peg_._1091 or 1590_._481_._peg_._17 or 1590_._481_._peg_._184 or 1590_._481_._peg_._185 or 1590_._481_._peg_._678 or 1590_._481_._peg_._92)

47. Xanthine ion-coupled transport, EC 2.A.40.-.-
   H+ [extracellular] + XAN [extracellular] ⇌ H+ [cytosol] + XAN [cytosol]
   Genes: 1590_._481_._peg_._2327

48. oligopeptide-transporting ATPase, EC 3.6.3.23, 3.A.1.5.-
   H2O [cytosol] + ATP [cytosol] + Gly-Gln [extracellular] → ADP [cytosol] + Phosphate [cytosol] + H+ [cytosol] + Gly-Gln [cytosol]
   Genes: 1590_._481_._peg_._1095 or 1590_._481_._peg_._1093 or 1590_._481_._peg_._1094 or (1590_._481_._peg_._1091 or 1590_._481_._peg_._17 or 1590_._481_._peg_._184 or 1590_._481_._peg_._185 or 1590_._481_._peg_._678 or 1590_._481_._peg_._92)

49. allantoin transport in via proton symport
   H+ [extracellular] + Allantoin [extracellular] ⇌ H+ [cytosol] + Allantoin [cytosol]
   Genes: 1590_._481_._peg_._2891

50. riboflavin transport in via proton symport
   H+ [extracellular] + Riboflavin [extracellular] ⇌ H+ [cytosol] + Riboflavin [cytosol]
   Genes: 1590_._481_._peg_._1605

51. D-alanine transport via proton symport, EC 2.A.3.1.-
   H+ [extracellular] + D-Alanine [extracellular] ⇌ H+ [cytosol] + D-Alanine [cytosol]
   Genes: (1590_._481_._peg_._1541 or 1590_._481_._peg_._1955 or 1590_._481_._peg_._2863) or (1590_._481_._peg_._1541 or 1590_._481_._peg_._1955 or 1590_._481_._peg_._2863)

52. D-galactose transport in via proton symport
   H+ [extracellular] + Galactose [extracellular] ⇌ H+ [cytosol] + Galactose [cytosol]
   Genes: 1590_._481_._peg_._3033

53. cytosine transport in via proton symport
   H+ [extracellular] + Cytosine [extracellular] ⇌ H+ [cytosol] + Cytosine [cytosol]
   Genes: 1590_._481_._peg_._2891

54. Na+/malate symporter
   L-Malate [extracellular] + Na+ [extracellular] ⇌ L-Malate [cytosol] + Na+ [cytosol]
   Genes: 1590_._481_._peg_._60 or 1590_._481_._peg_._944

55. a-ketoglutarate/malate translocator, extracellular
   2-Oxoglutarate [cytosol] + L-Malate [extracellular] ⇌ 2-Oxoglutarate [extracellular] + L-Malate [cytosol]
   Genes: 1590_._481_._peg_._932

56. Transport of a-ketoglutarate, extracellular, EC 2.A.1.6.-
   2-Oxoglutarate [extracellular] + H+ [extracellular] ⇌ 2-Oxoglutarate [cytosol] + H+ [cytosol]
   Genes: 1590_._481_._peg_._60 or 1590_._481_._peg_._944

57. Maltose permease MAL31, EC 2.A.56.-.-
   H+ [extracellular] + L-Malate [extracellular] ⇌ H+ [cytosol] + L-Malate [cytosol]
   Genes: 1590_._481_._peg_._60 or 1590_._481_._peg_._944

58. Thiamine transporter
   H+ [extracellular] + Thiamin [extracellular] ⇌ H+ [cytosol] + Thiamin [cytosol]
   Genes: 1590_._481_._peg_._2891

59. L-lactate reversible transport via proton symport
   H+ [extracellular] + L-Lactate [extracellular] ⇌ H+ [cytosol] + L-Lactate [cytosol]
   Genes: 1590_._481_._peg_._1544

60. L-lysine reversible transport via proton symport
   L-Lysine [extracellular] + H+ [extracellular] ⇌ L-Lysine [cytosol] + H+ [cytosol]
   Genes: 1590_._481_._peg_._865

61. Glycine betaine transport via ABC system, EC 3.A.1.12.-
   H2O [cytosol] + ATP [cytosol] + BET [extracellular] → ADP [cytosol] + Phosphate [cytosol] + H+ [cytosol] + BET [cytosol]
   Genes: (1590_._481_._peg_._327 and 1590_._481_._peg_._327 and 1590_._481_._peg_._328) or 1590_._481_._peg_._328

62. Gly-Try ABC transporters, EC 3.A.1.5.-
   H2O [cytosol] + ATP [cytosol] + Gly-Tyr [extracellular] → ADP [cytosol] + Phosphate [cytosol] + H+ [cytosol] + Gly-Tyr [cytosol]
   Genes: 1590_._481_._peg_._1095 or 1590_._481_._peg_._1093 or 1590_._481_._peg_._1094 or (1590_._481_._peg_._1091 or 1590_._481_._peg_._17 or 1590_._481_._peg_._184 or 1590_._481_._peg_._185 or 1590_._481_._peg_._678 or 1590_._481_._peg_._92)

63. ATP phosphohydrolase (ferric-ion-transporting), EC 3.6.3.30, 7.2.2.e
   H2O [cytosol] + ATP [cytosol] + fe3 [extracellular] → ADP [cytosol] + Phosphate [cytosol] + H+ [cytosol] + fe3 [cytosol]

64. Proton sodium antiport
   H+ [cytosol] + Na+ [extracellular] ⇌ H+ [extracellular] + Na+ [cytosol]
   Genes: (1590_._481_._peg_._2435 or 1590_._481_._peg_._3040 or 1590_._481_._peg_._357) or (1590_._481_._peg_._2250 or 1590_._481_._peg_._2300 or 1590_._481_._peg_._708 or 1590_._481_._peg_._783) or (1590_._481_._peg_._2250 or 1590_._481_._peg_._2300 or 1590_._481_._peg_._708 or 1590_._481_._peg_._783)

65. manganese transport in via proton symport, EC 2.A.55.-.-
   Mn2+ [extracellular] + H+ [extracellular] → Mn2+ [cytosol] + H+ [cytosol]
   Genes: 1590_._481_._peg_._1116 or 1590_._481_._peg_._244 or 1590_._481_._peg_._2569

66. cobalt transport in/out via permease (no H+)
   Co2+ [cytosol] ⇌ Co2+ [extracellular]
   Genes: 1590_._481_._peg_._1924

67. arsenobetaine transport in via ABC system
   H2O [cytosol] + ATP [cytosol] + ARSENOBETAINE [extracellular] → ADP [cytosol] + Phosphate [cytosol] + H+ [cytosol] + ARSENOBETAINE [cytosol]
   Genes: 1590_._481_._peg_._327 and 1590_._481_._peg_._327 and 1590_._481_._peg_._328

68. L-methionine S-oxide transport via ABC system
   H2O [cytosol] + ATP [cytosol] + L-Methionine S-oxide [extracellular] → ADP [cytosol] + Phosphate [cytosol] + H+ [cytosol] + L-Methionine S-oxide [cytosol]
   Genes: (1590_._481_._peg_._1479 or 1590_._481_._peg_._2056) and (1590_._481_._peg_._1480 or 1590_._481_._peg_._2055)

69. Mercury (Hg+2) ABC transporter
   H2O [cytosol] + ATP [cytosol] + Hg2+ [cytosol] → ADP [cytosol] + Phosphate [cytosol] + H+ [cytosol] + Hg2+ [extracellular]
   Genes: 1590_._481_._peg_._2632 or 1590_._481_._peg_._2855 or 1590_._481_._peg_._2883

70. oligopeptide-transporting ATPase, EC 3.6.3.23, 3.A.1.5.-
   H2O [cytosol] + ATP [cytosol] + Ala-Leu [extracellular] → ADP [cytosol] + Phosphate [cytosol] + H+ [cytosol] + Ala-Leu [cytosol]
   Genes: 1590_._481_._peg_._1095 or 1590_._481_._peg_._1093 or 1590_._481_._peg_._1094 or (1590_._481_._peg_._1091 or 1590_._481_._peg_._17 or 1590_._481_._peg_._184 or 1590_._481_._peg_._185 or 1590_._481_._peg_._678 or 1590_._481_._peg_._92)

71. oligopeptide-transporting ATPase, EC 3.6.3.23
   H2O [cytosol] + ATP [cytosol] + gly-asp-L [extracellular] → ADP [cytosol] + Phosphate [cytosol] + H+ [cytosol] + gly-asp-L [cytosol]
   Genes: 1590_._481_._peg_._1095 or 1590_._481_._peg_._1093 or 1590_._481_._peg_._1094 or (1590_._481_._peg_._1091 or 1590_._481_._peg_._17 or 1590_._481_._peg_._184 or 1590_._481_._peg_._185 or 1590_._481_._peg_._678 or 1590_._481_._peg_._92)

72. cytochrome oxidase bd (menaquinol-8: 2 protons)
   0.5 O2 [cytosol] + 2 H+ [cytosol] + Menaquinol 8 [cytosol] → H2O [cytosol] + 2 H+ [extracellular] + Menaquinone 8 [cytosol]
   Genes: 1590_._481_._peg_._971 or 1590_._481_._peg_._972

73. monosaccharide-transporting ATPase, EC 3.6.3.17
   H2O [cytosol] + ATP [cytosol] + D-Ribose [extracellular] → ADP [cytosol] + Phosphate [cytosol] + H+ [cytosol] + D-Ribose [cytosol]
   Genes: 1590_._481_._peg_._3126

74. Hypoxanthine ion-coupled transport
   H+ [extracellular] + HYXN [extracellular] ⇌ H+ [cytosol] + HYXN [cytosol]
   Genes: 1590_._481_._peg_._2329 or 1590_._481_._peg_._738

75. Crotono-betaine ABC transport
   H2O [cytosol] + ATP [cytosol] + crotonobetaine [extracellular] → ADP [cytosol] + Phosphate [cytosol] + H+ [cytosol] + crotonobetaine [cytosol]
   Genes: 1590_._481_._peg_._327 and 1590_._481_._peg_._327 and 1590_._481_._peg_._328

76. Dipeptide transport via ABC system (gly-pro-L), EC 3.A.1.5.-
   H2O [cytosol] + ATP [cytosol] + gly-pro-L [extracellular] → ADP [cytosol] + Phosphate [cytosol] + H+ [cytosol] + gly-pro-L [cytosol]
   Genes: 1590_._481_._peg_._1095 or 1590_._481_._peg_._1093 or 1590_._481_._peg_._1094 or (1590_._481_._peg_._1091 or 1590_._481_._peg_._17 or 1590_._481_._peg_._184 or 1590_._481_._peg_._185 or 1590_._481_._peg_._678 or 1590_._481_._peg_._92)

77. Gly-Leu ABC transporters, EC 3.A.1.5.-
   H2O [cytosol] + ATP [cytosol] + Gly-Leu [extracellular] → ADP [cytosol] + Phosphate [cytosol] + H+ [cytosol] + Gly-Leu [cytosol]
   Genes: 1590_._481_._peg_._1095 or 1590_._481_._peg_._1093 or 1590_._481_._peg_._1094 or (1590_._481_._peg_._1091 or 1590_._481_._peg_._17 or 1590_._481_._peg_._184 or 1590_._481_._peg_._185 or 1590_._481_._peg_._678 or 1590_._481_._peg_._92)

78. Biotin ABC transporter
   H2O [cytosol] + ATP [cytosol] + BIOT [extracellular] → ADP [cytosol] + Phosphate [cytosol] + H+ [cytosol] + BIOT [cytosol]
   Genes: 1590_._481_._peg_._300

79. ABC-type manganese permease complex, EC 3.6.3.35, 3.A.1.15.-, 7.2.2.c
   H2O [cytosol] + ATP [cytosol] + Mn2+ [extracellular] → ADP [cytosol] + Phosphate [cytosol] + Mn2+ [cytosol] + H+ [cytosol]
   Genes: 1590_._481_._peg_._939 and 1590_._481_._peg_._940 and 1590_._481_._peg_._941

80. O2 transport via diffusion
   O2 [extracellular] ⇌ O2 [cytosol]

81. Dipeptide transport via ABC system (gly-glu)
   H2O [cytosol] + ATP [cytosol] + gly-glu-L [extracellular] → ADP [cytosol] + Phosphate [cytosol] + H+ [cytosol] + gly-glu-L [cytosol]
   Genes: 1590_._481_._peg_._1095 or 1590_._481_._peg_._1093 or 1590_._481_._peg_._1094 or (1590_._481_._peg_._1091 or 1590_._481_._peg_._17 or 1590_._481_._peg_._184 or 1590_._481_._peg_._185 or 1590_._481_._peg_._678 or 1590_._481_._peg_._92)

82. oligopeptide-transporting ATPase, EC 3.6.3.23, 3.A.1.5.-
   H2O [cytosol] + ATP [cytosol] + Ala-Gln [extracellular] → ADP [cytosol] + Phosphate [cytosol] + H+ [cytosol] + Ala-Gln [cytosol]
   Genes: 1590_._481_._peg_._1095 or 1590_._481_._peg_._1093 or 1590_._481_._peg_._1094 or (1590_._481_._peg_._1091 or 1590_._481_._peg_._17 or 1590_._481_._peg_._184 or 1590_._481_._peg_._185 or 1590_._481_._peg_._678 or 1590_._481_._peg_._92)

83. Uracil permease, EC 2.A.40.-.-
   H+ [extracellular] + Uracil [extracellular] ⇌ H+ [cytosol] + Uracil [cytosol]
   Genes: 1590_._481_._peg_._2891 or 1590_._481_._peg_._2073

84. ATP phosphohydrolase (polar-amino-acid-importing), EC 3.6.3.21, 7.4.2.1
   H2O [cytosol] + ATP [cytosol] + L-Glutamine [extracellular] → ADP [cytosol] + Phosphate [cytosol] + L-Glutamine [cytosol] + H+ [cytosol]
   Genes: 1590_._481_._peg_._762

85. Dipeptide transport via ABC system (met-ala), EC 3.A.1.5.-
   H2O [cytosol] + ATP [cytosol] + met-L-ala-L [extracellular] → ADP [cytosol] + Phosphate [cytosol] + H+ [cytosol] + met-L-ala-L [cytosol]
   Genes: 1590_._481_._peg_._1095 or 1590_._481_._peg_._1093 or 1590_._481_._peg_._1094 or (1590_._481_._peg_._1091 or 1590_._481_._peg_._17 or 1590_._481_._peg_._184 or 1590_._481_._peg_._185 or 1590_._481_._peg_._678 or 1590_._481_._peg_._92)

86. Dipeptide transport via ABC system (gly-asn), EC 3.A.1.5.-
   H2O [cytosol] + ATP [cytosol] + gly-asn-L [extracellular] → ADP [cytosol] + Phosphate [cytosol] + H+ [cytosol] + gly-asn-L [cytosol]
   Genes: 1590_._481_._peg_._1095 or 1590_._481_._peg_._1093 or 1590_._481_._peg_._1094 or (1590_._481_._peg_._1091 or 1590_._481_._peg_._17 or 1590_._481_._peg_._184 or 1590_._481_._peg_._185 or 1590_._481_._peg_._678 or 1590_._481_._peg_._92)

87. Potassium uptake, EC 1.A.1.-.-
   K+ [extracellular] ⇌ K+ [cytosol]
   Genes: 1590_._481_._peg_._1974

88. oligopeptide-transporting ATPase, EC 3.6.3.23, 3.A.1.5.-
   H2O [cytosol] + ATP [cytosol] + Ala-His [extracellular] → ADP [cytosol] + Phosphate [cytosol] + H+ [cytosol] + Ala-His [cytosol]
   Genes: 1590_._481_._peg_._1095 or 1590_._481_._peg_._1093 or 1590_._481_._peg_._1094 or (1590_._481_._peg_._1091 or 1590_._481_._peg_._17 or 1590_._481_._peg_._184 or 1590_._481_._peg_._185 or 1590_._481_._peg_._678 or 1590_._481_._peg_._92)

89. thiamine transport via ABC system, EC 7.6.2.p
   H2O [cytosol] + ATP [cytosol] + Thiamin [extracellular] → ADP [cytosol] + Phosphate [cytosol] + H+ [cytosol] + Thiamin [cytosol]
   Genes: 1590_._481_._peg_._200 and 1590_._481_._peg_._201

90. Myo-inositol transporter 1
   H+ [extracellular] + L-Inositol [extracellular] ⇌ H+ [cytosol] + L-Inositol [cytosol]
   Genes: 1590_._481_._peg_._3081

91. CO2 transporter via diffusion
   CO2 [extracellular] ⇌ CO2 [cytosol]

92. Heme transport via ABC system
   H2O [cytosol] + ATP [cytosol] + Heme [extracellular] → ADP [cytosol] + Phosphate [cytosol] + Heme [cytosol] + H+ [cytosol]

93. spermidine transport via ABC system, EC 3.6.3.31
   H2O [cytosol] + ATP [cytosol] + Spermidine [extracellular] → ADP [cytosol] + Phosphate [cytosol] + H+ [cytosol] + Spermidine [cytosol]

94. sulfate transport in via proton symport, EC 2.A.53.-.-
   Sulfate [extracellular] + H+ [extracellular] → Sulfate [cytosol] + H+ [cytosol]

95. Menaquinone transport
   Menaquinone 7 [extracellular] → Menaquinone 7 [cytosol]

96. Octadecanoate transport via proton symport
   H+ [extracellular] + ocdca [extracellular] → H+ [cytosol] + ocdca [cytosol]

97. NADH dehydrogenase (demethylmenaquinone-8 & 2.8 protons), EC 1.6.5.3
   NAD [cytosol] + 2.8 H+ [extracellular] + 2-Demethylmenaquinol 8 [cytosol] → NADH [cytosol] + 3.8 H+ [cytosol] + 2-Demethylmenaquinone 8 [cytosol]

98. calcium transport in/out via proton antiporter, EC 2.A.19.-.-
   Ca2+ [extracellular] + H+ [cytosol] → Ca2+ [cytosol] + H+ [extracellular]

99. nonpolar-amino-acid-transporting ATPase, EC 3.6.3.22
   H2O [cytosol] + ATP [cytosol] + L-Isoleucine [extracellular] → ADP [cytosol] + Phosphate [cytosol] + H+ [cytosol] + L-Isoleucine [cytosol]

100. folate transport via proton simport
   H+ [extracellular] + Folate [extracellular] → H+ [cytosol] + Folate [cytosol]

101. ATP-dependent permease AUS1
   Lanosterol [extracellular] → Lanosterol [cytosol]

102. NMN permease
   Nicotinamide ribonucleotide [extracellular] → Nicotinamide ribonucleotide [cytosol]

103. chlorideion transport out via diffusion
   Cl- [extracellular] → Cl- [cytosol]

104. nonpolar-amino-acid-transporting ATPase, EC 3.6.3.22
   H2O [cytosol] + ATP [cytosol] + L-Valine [extracellular] → ADP [cytosol] + Phosphate [cytosol] + H+ [cytosol] + L-Valine [cytosol]

105. Pantothenate sodium symporter
   PAN [extracellular] + Na+ [extracellular] → PAN [cytosol] + Na+ [cytosol]

106. Copper transport via ABC system
   H2O [cytosol] + ATP [cytosol] + Cu2+ [extracellular] → ADP [cytosol] + Phosphate [cytosol] + Cu2+ [cytosol] + H+ [cytosol]
   Genes: 1590_._481_._peg_._2632 or 1590_._481_._peg_._2855 or 1590_._481_._peg_._2883

107. Copper-transporting ATPase, EC 3.6.3.-, 3.6.3.4, 3.A.3.-.-
   H2O [cytosol] + ATP [cytosol] + Cu2+ [cytosol] → ADP [cytosol] + Phosphate [cytosol] + Cu2+ [extracellular] + H+ [cytosol]
   Genes: 1590_._481_._peg_._2632 or 1590_._481_._peg_._2855 or 1590_._481_._peg_._2883

108. Mg2+-importing ATPase, EC 3.6.3.2, 7.2.2.m
   H2O [cytosol] + ATP [cytosol] + Mg [extracellular] → ADP [cytosol] + Phosphate [cytosol] + H+ [cytosol] + Mg [cytosol]

109. magnesium transport in/out via permease (no H+), EC 1.A.35.-.-
   Mg [cytosol] ⇌ Mg [extracellular]
   Genes: 1590_._481_._peg_._1924

Genes: 1590_._481_._peg_._971, 1590_._481_._peg_._1479, 1590_._481_._peg_._2056, 1590_._481_._peg_._1480, 1590_._481_._peg_._2055, 1590_._481_._peg_._2632, 1590_._481_._peg_._2855, 1590_._481_._peg_._2883, 1590_._481_._peg_._1541, 1590_._481_._peg_._1955, 1590_._481_._peg_._2863, 1590_._481_._peg_._1095, 1590_._481_._peg_._1093, 1590_._481_._peg_._1094, 1590_._481_._peg_._1091, 1590_._481_._peg_._17, 1590_._481_._peg_._184, 1590_._481_._peg_._185, 1590_._481_._peg_._678, 1590_._481_._peg_._92, 1590_._481_._peg_._1198, 1590_._481_._peg_._2992, 1590_._481_._peg_._3005, 1590_._481_._peg_._768, 1590_._481_._peg_._1101, 1590_._481_._peg_._1834, 1590_._481_._peg_._2996, 1590_._481_._peg_._1140, 1590_._481_._peg_._1139, 1590_._481_._peg_._2428, 1590_._481_._peg_._3033, 1590_._481_._peg_._213, 1590_._481_._peg_._215, 1590_._481_._peg_._1081, 1590_._481_._peg_._311, 1590_._481_._peg_._1253, 1590_._481_._peg_._632, 1590_._481_._peg_._643, 1590_._481_._peg_._646, 1590_._481_._peg_._647, 1590_._481_._peg_._644, 1590_._481_._peg_._645, 1590_._481_._peg_._972, 1590_._481_._peg_._1352, 1590_._481_._peg_._407, 1590_._481_._peg_._173, 1590_._481_._peg_._2767, 1590_._481_._peg_._3023, 1590_._481_._peg_._3073, 1590_._481_._peg_._3024, 1590_._481_._peg_._427, 1590_._481_._peg_._295, 1590_._481_._peg_._840, 1590_._481_._peg_._2678, 1590_._481_._peg_._2197, 1590_._481_._peg_._2549, 1590_._481_._peg_._327, 1590_._481_._peg_._328, 1590_._481_._peg_._2327, 1590_._481_._peg_._2891, 1590_._481_._peg_._1605, 1590_._481_._peg_._3091, 1590_._481_._peg_._3122, 1590_._481_._peg_._3120, 1590_._481_._peg_._932, 1590_._481_._peg_._60, 1590_._481_._peg_._944, 1590_._481_._peg_._494, 1590_._481_._peg_._492, 1590_._481_._peg_._497, 1590_._481_._peg_._498, 1590_._481_._peg_._493, 1590_._481_._peg_._1544, 1590_._481_._peg_._865, 1590_._481_._peg_._2435, 1590_._481_._peg_._3040, 1590_._481_._peg_._357, 1590_._481_._peg_._2250, 1590_._481_._peg_._2300, 1590_._481_._peg_._708, 1590_._481_._peg_._783, 1590_._481_._peg_._1116, 1590_._481_._peg_._244, 1590_._481_._peg_._2569, 1590_._481_._peg_._1924, 1590_._481_._peg_._234, 1590_._481_._peg_._235, 1590_._481_._peg_._2779, 1590_._481_._peg_._3126, 1590_._481_._peg_._2329, 1590_._481_._peg_._738, 1590_._481_._peg_._300, 1590_._481_._peg_._939, 1590_._481_._peg_._940, 1590_._481_._peg_._941, 1590_._481_._peg_._2073, 1590_._481_._peg_._762, 1590_._481_._peg_._1974, 1590_._481_._peg_._200, 1590_._481_._peg_._201, 1590_._481_._peg_._1197, 1590_._481_._peg_._2397, 1590_._481_._peg_._1199, 1590_._481_._peg_._254, 1590_._481_._peg_._2583, 1590_._481_._peg_._2702, 1590_._481_._peg_._2987, 1590_._481_._peg_._378, 1590_._481_._peg_._381, 1590_._481_._peg_._995, 1590_._481_._peg_._2398, 1590_._481_._peg_._2582, 1590_._481_._peg_._3081

Subsystem: Transport